A KEGG organism pathway
Organism: Abyssibius alkaniclasticus (Prokaryotes > Bacteria > Alphaproteobacteria > Abyssibius)
The steps and any description are KEGG's general ones. This genome's genes are matched to them by orthology.
Only part of this genome's gene assignments is listed here. (part 4 of 6)

[Reaction sequence 49 (genes listed for only part of it)]
4. N-Acetyl-L-glutamate 5-semialdehyde <=> N-Acetylornithine. Reaction R02283 (LGT41_0002170), as in step 4 of reaction sequence 9.
5. N-Acetylornithine + Carbamoyl phosphate <=> N-Acetyl-L-citrulline. Reaction R07245.
6. N-Acetyl-L-citrulline <=> L-Citrulline. N-Acetyl-L-citrulline + H2O <=> Acetate + L-Citrulline (R09107, EC 3.5.1.16). Catalysed by acetylornithine deacetylase: argE.
7. L-Citrulline + L-Aspartate <=> N-(L-Arginino)succinate. Reaction R01954.
8. N-(L-Arginino)succinate <=> L-Arginine + Fumarate. N-(L-Arginino)succinate <=> Fumarate + L-Arginine (R01086, EC 4.3.2.1). Catalysed by argininosuccinate lyase: argH (LGT41_0000670).

[Reaction sequence 50]
1. UDP <=> dUDP. Reaction R02018 (LGT41_0001365, LGT41_0013965), as in step 7 of reaction sequence 41.
2. dUDP <=> dUTP. Reaction R02331 (ndk), as in step 8 of reaction sequence 41.
3. dUTP <=> dUMP. dUTP + H2O <=> dUMP + Diphosphate (R02100, EC 3.6.1.23). Catalysed by dUTP diphosphatase: dut (LGT41_0004860).
4. dUMP <=> dTMP. 5,10-Methylenetetrahydrofolate + dUMP + NADPH + H+ <=> Tetrahydrofolate + dTMP + NADP+ (R06613, EC 2.1.1.148). Catalysed by thymidylate synthase (FAD): thyX (LGT41_0004955).
5. dTMP <=> dTDP. ATP + dTMP <=> ADP + dTDP (R02094, EC 2.7.4.9). Catalysed by dTMP kinase: tmk (LGT41_0010105).
6. dTDP <=> dTTP. ATP + dTDP <=> ADP + dTTP (R02093, EC 2.7.4.6). Catalysed by nucleoside-diphosphate kinase: ndk.

[Reaction sequence 51 (genes listed for only part of it)]
1. Chorismate <=> 4-Hydroxybenzoate. Reaction R01302.
2. 4-Hydroxybenzoate + all-trans-Polyprenyl diphosphate <=> 4-Hydroxy-3-polyprenylbenzoate. all-trans-Polyprenyl diphosphate + 4-Hydroxybenzoate <=> 4-Hydroxy-3-polyprenylbenzoate + Diphosphate (R05000, EC 2.5.1.39). Catalysed by 4-hydroxybenzoate polyprenyltransferase: ubiA (LGT41_0005855).
3. 4-Hydroxy-3-polyprenylbenzoate <=> 2-Polyprenylphenol. Reaction R04985.
4. 2-Polyprenylphenol <=> 2-Polyprenyl-6-hydroxyphenol. Reaction R08768.
5. 2-Polyprenyl-6-hydroxyphenol <=> 2-Polyprenyl-6-methoxyphenol. 2-Polyprenyl-6-hydroxyphenol + S-Adenosyl-L-methionine <=> 2-Polyprenyl-6-methoxyphenol + S-Adenosyl-L-homocysteine (R08769, EC 2.1.1.222). Catalysed by 2-polyprenyl-6-hydroxyphenyl methylase / 3-demethylubiquinone-9 3-methyltransferase: ubiG (LGT41_0004495).
6. 2-Polyprenyl-6-methoxyphenol <=> 2-Methoxy-6-all-trans-polyprenyl-1,4-benzoquinol. 2-Polyprenyl-6-methoxyphenol + Oxygen <=> 2-Methoxy-6-all-trans-polyprenyl-1,4-benzoquinol + H2O (R12658, EC 1.14.13.-). Catalysed by 2-octaprenyl-6-methoxyphenol hydroxylase: LGT41_0004520.
7. 2-Methoxy-6-all-trans-polyprenyl-1,4-benzoquinol <=> 5-Methoxy-2-methyl-3-(all-trans-polyprenyl)benzene-1,4-diol. S-Adenosyl-L-methionine + 2-Methoxy-6-all-trans-polyprenyl-1,4-benzoquinol <=> S-Adenosyl-L-homocysteine + 5-Methoxy-2-methyl-3-(all-trans-polyprenyl)benzene-1,4-diol (R09737, EC 2.1.1.201). Catalysed by demethylmenaquinone methyltransferase / 2-methoxy-6-polyprenyl-1,4-benzoquinol methylase: ubiE (LGT41_0005835).
8. 5-Methoxy-2-methyl-3-(all-trans-polyprenyl)benzene-1,4-diol <=> 3-Demethylubiquinol. Reaction R12067.
9. 3-Demethylubiquinol <=> Ubiquinol. S-Adenosyl-L-methionine + 3-Demethylubiquinol <=> S-Adenosyl-L-homocysteine + Ubiquinol (R12657, EC 2.1.1.64). Catalysed by 2-polyprenyl-6-hydroxyphenyl methylase / 3-demethylubiquinone-9 3-methyltransferase: ubiG.

[Reaction sequence 52 (genes listed for only part of it)]
1. L-Tyrosine <=> 3-(4-Hydroxyphenyl)pyruvate. L-Tyrosine + 2-Oxoglutarate <=> 3-(4-Hydroxyphenyl)pyruvate + L-Glutamate (R00734, EC 2.6.1.57). Catalysed by aromatic-amino-acid transaminase: LGT41_0006500.
2. 3-(4-Hydroxyphenyl)pyruvate <=> Homogentisate. 3-(4-Hydroxyphenyl)pyruvate + Oxygen <=> Homogentisate + CO2 (R02521, EC 1.13.11.27). Catalysed by 4-hydroxyphenylpyruvate dioxygenase: hppD (LGT41_0001065).
3. Homogentisate <=> 4-Maleylacetoacetate. Homogentisate + Oxygen <=> 4-Maleylacetoacetate (R02519, EC 1.13.11.5). Catalysed by homogentisate 1,2-dioxygenase: hmgA (LGT41_0002105).
4. 4-Maleylacetoacetate <=> 4-Fumarylacetoacetate (R03181, EC 5.2.1.2). Catalysed by maleylacetoacetate isomerase: maiA (LGT41_0000945).
5. 4-Fumarylacetoacetate <=> Acetoacetate + Fumarate. Reaction R01364.

[Reaction sequence 53 (genes listed for only part of it)]
1. D-Erythrose 4-phosphate <=> 4-Phospho-D-erythronate. Reaction R01825.
2. 4-Phospho-D-erythronate <=> 2-Oxo-3-hydroxy-4-phosphobutanoate. Reaction R04210.
3. 2-Oxo-3-hydroxy-4-phosphobutanoate <=> O-Phospho-4-hydroxy-L-threonine. O-Phospho-4-hydroxy-L-threonine + 2-Oxoglutarate <=> 2-Oxo-3-hydroxy-4-phosphobutanoate + L-Glutamate (R05085, EC 2.6.1.52). Catalysed by phosphoserine aminotransferase: LGT41_0015170.
4. O-Phospho-4-hydroxy-L-threonine <=> 2-Amino-3-oxo-4-phosphonooxybutyrate. O-Phospho-4-hydroxy-L-threonine + NAD+ <=> 2-Amino-3-oxo-4-phosphonooxybutyrate + NADH + H+ (R05681, EC 1.1.1.262). Catalysed by 4-hydroxythreonine-4-phosphate dehydrogenase: pdxA (LGT41_0002975).
5. 2-Amino-3-oxo-4-phosphonooxybutyrate <=> 3-Amino-2-oxopropyl phosphate. 2-Amino-3-oxo-4-phosphonooxybutyrate <=> 3-Amino-2-oxopropyl phosphate + CO2 (R07406, EC 1.1.1.262). Catalysed by 4-hydroxythreonine-4-phosphate dehydrogenase: pdxA.
6. 3-Amino-2-oxopropyl phosphate <=> Pyridoxine phosphate. Reaction R05838.
7. Pyridoxine phosphate <=> Pyridoxal phosphate. Pyridoxine phosphate + Oxygen <=> Hydrogen peroxide + Pyridoxal phosphate (R00278, EC 1.4.3.5). Catalysed by pyridoxamine 5'-phosphate oxidase: pdxH (LGT41_0013430).

[Reaction sequence 54 (genes listed for only part of it)]
1. GTP <=> (8S)-3',8-Cyclo-7,8-dihydroguanosine 5'-triphosphate. GTP + S-Adenosyl-L-methionine + Reduced acceptor <=> (8S)-3',8-Cyclo-7,8-dihydroguanosine 5'-triphosphate + 5'-Deoxyadenosine + L-Methionine + Acceptor (R09394, EC 4.1.99.22). Catalysed by GTP 3',8-cyclase: moaA (LGT41_0014535).
2. (8S)-3',8-Cyclo-7,8-dihydroguanosine 5'-triphosphate <=> Precursor Z. (8S)-3',8-Cyclo-7,8-dihydroguanosine 5'-triphosphate + H2O <=> Precursor Z + Diphosphate (R11372, EC 4.6.1.17). Catalysed by cyclic pyranopterin monophosphate synthase: moaC (LGT41_0012970).
3. Precursor Z <=> Molybdopterin. Precursor Z + 2 Thiocarboxy-[sulfur-carrier protein] <=> Molybdopterin + 2 Sulfur-carrier protein (R09395, EC 2.8.1.12). Catalysed by molybdopterin synthase catalytic subunit: LGT41_0002375.
4. Molybdopterin <=> Adenylated molybdopterin. ATP + Molybdopterin <=> Diphosphate + Adenylated molybdopterin (R09726, EC 2.7.7.75). Catalysed by molybdopterin adenylyltransferase: moaB (LGT41_0005910).
5. Adenylated molybdopterin <=> Molybdoenzyme molybdenum cofactor. Reaction R09735.

[Reaction sequence 55 (genes listed for only part of it)]
1. Betaine <=> N,N-Dimethylglycine. Reaction R13016.
2. N,N-Dimethylglycine <=> Sarcosine. Reaction R01564 or R01565 or R13028.
3. Sarcosine <=> Glycine. Sarcosine + H2O + Oxygen <=> Glycine + Formaldehyde + Hydrogen peroxide (R00610, EC 1.5.3.1). Catalysed by sarcosine oxidase, subunit gamma: LGT41_0009290, LGT41_0014730. Alternatively: Sarcosine + Tetrahydrofolate + Oxygen <=> Glycine + 5,10-Methylenetetrahydrofolate + Hydrogen peroxide (R12967, EC 1.5.3.24). Catalysed by sarcosine oxidase, subunit gamma: LGT41_0009290, LGT41_0014730.
4. Glycine <=> L-Serine. Reaction R00945 (LGT41_0002010, LGT41_0014845), as in step 1 of reaction sequence 17.
5. L-Serine <=> Pyruvate. L-Serine <=> Pyruvate + Ammonia (R00220, EC 4.3.1.19). Catalysed by threonine dehydratase: LGT41_0006595.

[Reaction sequence 56 (genes listed for only part of it)]
1. Ammonia <=> L-Glutamine. ATP + L-Glutamate + Ammonia <=> ADP + Orthophosphate + L-Glutamine (R00253, EC 6.3.1.2). Catalysed by glutamine synthetase: LGT41_0007750, LGT41_0008400, LGT41_0011210, LGT41_0011400, glnA (LGT41_0012885).
2. L-Glutamine <=> Carbamoyl phosphate. Reaction R00575 (carB, carA), as in step 1 of reaction sequence 48.
3. Carbamoyl phosphate <=> L-Citrulline. Carbamoyl phosphate + L-Ornithine <=> Orthophosphate + L-Citrulline (R01398, EC 2.1.3.3). Catalysed by ornithine carbamoyltransferase: argF (LGT41_0002165), argF (LGT41_0009085).
4. L-Citrulline <=> N-(L-Arginino)succinate. Reaction R01954.
5. N-(L-Arginino)succinate <=> L-Arginine. Reaction R01086 (argH), as in step 8 of reaction sequence 49.
6. L-Arginine <=> CO2 + Ammonia. Reaction R13308.

[Reaction sequence 57 (genes listed for only part of it)]
1. L-Methionine <=> S-Adenosyl-L-methionine. Orthophosphate + Diphosphate + S-Adenosyl-L-methionine <=> ATP + L-Methionine + H2O (R00177, EC 2.5.1.6). Catalysed by S-adenosylmethionine synthetase: metK (LGT41_0006650).
2. S-Adenosyl-L-methionine <=> S-Adenosyl-L-homocysteine. S-Adenosyl-L-methionine + DNA cytosine <=> S-Adenosyl-L-homocysteine + 5-Methylcytosine in DNA (R04858, EC 2.1.1.37). Catalysed by DNA (cytosine-5)-methyltransferase 1: LGT41_0010600.
3. S-Adenosyl-L-homocysteine <=> L-Homocysteine. S-Adenosyl-L-homocysteine + H2O <=> Adenosine + L-Homocysteine (R00192, EC 3.13.2.1). Catalysed by adenosylhomocysteinase: ahcY (LGT41_0004215).
4. L-Serine + L-Homocysteine <=> L-Cystathionine. Reaction R01290.

[Reaction sequence 58 (genes listed for only part of it)]
1. D-Glucuronate <=> D-Fructuronate. Reaction R01482.
2. D-Fructuronate <=> D-Mannonate. Reaction R02454.
3. D-Mannonate <=> 2-Dehydro-3-deoxy-D-gluconate. D-Mannonate <=> 2-Dehydro-3-deoxy-D-gluconate + H2O (R05606, EC 4.2.1.8). Catalysed by mannonate dehydratase: uxuA (LGT41_0007915).
4. 2-Dehydro-3-deoxy-D-gluconate <=> 2-Dehydro-3-deoxy-6-phospho-D-gluconate. ATP + 2-Dehydro-3-deoxy-D-gluconate <=> ADP + 2-Dehydro-3-deoxy-6-phospho-D-gluconate (R01541, EC 2.7.1.45). Catalysed by 2-dehydro-3-deoxygluconokinase: LGT41_0007905.
5. 2-Dehydro-3-deoxy-6-phospho-D-gluconate <=> Pyruvate + D-Glyceraldehyde 3-phosphate. Reaction R05605 (eda), as in step 4 of reaction sequence 18.

[Reaction sequence 59 (genes listed for only part of it)]
1. Dimethylallyl diphosphate + Isopentenyl diphosphate <=> Geranyl diphosphate. Dimethylallyl diphosphate + Isopentenyl diphosphate <=> Diphosphate + Geranyl diphosphate (R01658, EC 2.5.1.1). Catalysed by farnesyl diphosphate synthase: LGT41_0003905.
2. Geranyl diphosphate + Isopentenyl diphosphate <=> trans,trans-Farnesyl diphosphate. Geranyl diphosphate + Isopentenyl diphosphate <=> Diphosphate + trans,trans-Farnesyl diphosphate (R02003, EC 2.5.1.10). Catalysed by farnesyl diphosphate synthase: LGT41_0003905.
3. trans,trans-Farnesyl diphosphate + Isopentenyl diphosphate <=> Geranylgeranyl diphosphate. Reaction R02061.

[Reaction sequence 60 (genes listed for only part of it)]
1. Chorismate <=> Prephenate. Reaction R01715.
2. Prephenate <=> L-Arogenate. Oxaloacetate + L-Arogenate <=> L-Aspartate + Prephenate (R01731, EC 2.6.1.57). Catalysed by aromatic-amino-acid transaminase: LGT41_0006500.
3. L-Arogenate <=> L-Tyrosine. L-Arogenate + NAD+ <=> L-Tyrosine + CO2 + NADH + H+ (R00732, EC 1.3.1.43). Catalysed by cyclohexadieny/prephenate dehydrogenase: LGT41_0001735.

[Reaction sequence 61 (genes listed for only part of it)]
1. D-Ribulose 5-phosphate <=> D-Arabinose 5-phosphate. Reaction R01530.
2. D-Arabinose 5-phosphate <=> 3-Deoxy-D-manno-octulosonate 8-phosphate. 3-Deoxy-D-manno-octulosonate 8-phosphate + Orthophosphate <=> Phosphoenolpyruvate + D-Arabinose 5-phosphate + H2O (R03254, EC 2.5.1.55). Catalysed by 2-dehydro-3-deoxyphosphooctonate aldolase (KDO 8-P synthase): kdsA (LGT41_0010985).
3. 3-Deoxy-D-manno-octulosonate 8-phosphate <=> 3-Deoxy-D-manno-octulosonate. Reaction R03350.
4. 3-Deoxy-D-manno-octulosonate <=> CMP-3-deoxy-D-manno-octulosonate. CTP + 3-Deoxy-D-manno-octulosonate <=> Diphosphate + CMP-3-deoxy-D-manno-octulosonate (R03351, EC 2.7.7.38). Catalysed by 3-deoxy-manno-octulosonate cytidylyltransferase (CMP-KDO synthetase): LGT41_0002125, LGT41_0010980.

[Reaction sequence 62 (genes listed for only part of it)]
1. D-Galactose <=> alpha-D-Galactose (R10619, EC 5.1.3.3). Catalysed by aldose 1-epimerase: LGT41_0005670.
2. alpha-D-Galactose <=> alpha-D-Galactose 1-phosphate. Reaction R01092.
3. alpha-D-Galactose 1-phosphate + UDP-glucose <=> UDP-alpha-D-galactose + D-Glucose 1-phosphate. Reaction R00955.
4. UDP-alpha-D-galactose <=> UDP-glucose. UDP-glucose <=> UDP-alpha-D-galactose (R00291, EC 5.1.3.2). Catalysed by UDP-glucose 4-epimerase: galE (LGT41_0013870).

[Reaction sequence 63 (genes listed for only part of it)]
1. Nitrate <=> Nitrite. Nitrite + Acceptor + H2O <=> Nitrate + Reduced acceptor (R00798, EC 1.7.99.-). Catalysed by nitrate reductase / nitrite oxidoreductase, alpha subunit: LGT41_0011010; nitrate reductase / nitrite oxidoreductase, beta subunit: narH (LGT41_0011005); nitrate reductase gamma subunit: narI (LGT41_0010995). Alternatively: Nitrate + Hydroquinone <=> Nitrite + Quinone + H2O (R09497, EC 1.7.5.1). Catalysed by nitrate reductase / nitrite oxidoreductase, alpha subunit: LGT41_0011010; nitrate reductase / nitrite oxidoreductase, beta subunit: narH; nitrate reductase gamma subunit: narI.
2. Nitrite <=> Ammonia. Reaction R00787 or R05712.

[Reaction sequence 64 (genes listed for only part of it)]
1. S,S-Dimethyl-beta-propiothetin <=> 3-(Methylthio)propanoate. S,S-Dimethyl-beta-propiothetin + Tetrahydrofolate <=> 3-(Methylthio)propanoate + 5-Methyltetrahydrofolate (R10333, EC 2.1.1.269). Catalysed by dimethylsulfoniopropionate demethylase: LGT41_0009710.
2. 3-(Methylthio)propanoate <=> 3-(Methylthio)propanoyl-CoA. Reaction R10820.
3. 3-(Methylthio)propanoyl-CoA <=> 3-(Methylthio)acryloyl-CoA. 3-(Methylthio)propanoyl-CoA + Acceptor <=> 3-(Methylthio)acryloyl-CoA + Reduced acceptor (R11130, EC 1.3.99.41). Catalysed by 3-(methylsulfanyl)propanoyl-CoA dehydrogenase: LGT41_0003370, LGT41_0008630.
4. 3-(Methylthio)acryloyl-CoA <=> Methanethiol + Acetaldehyde. Reaction R10936.

[Further reactions]
Malonyl-CoA + Acyl-carrier protein <=> Malonyl-[acyl-carrier protein]. Malonyl-CoA + Acyl-carrier protein <=> CoA + Malonyl-[acyl-carrier protein] (R01626, EC 2.3.1.39). Catalysed by [acyl-carrier-protein] S-malonyltransferase: fabD (LGT41_0014210).
Catechol <=> 2-Hydroxymuconate semialdehyde. Catechol + Oxygen <=> 2-Hydroxymuconate semialdehyde (R00816, EC 1.13.11.2). Catalysed by catechol 2,3-dioxygenase: LGT41_0000240.
4-Hydroxy-2-oxopentanoate <=> Pyruvate + Acetaldehyde. Acetaldehyde + Pyruvate <=> 4-Hydroxy-2-oxopentanoate (R00750, EC 4.1.3.39). Catalysed by 4-hydroxy 2-oxovalerate aldolase: dmpG (LGT41_0005350).
Acetaldehyde <=> Acetyl-CoA. Acetaldehyde + CoA + NAD+ <=> Acetyl-CoA + NADH + H+ (R00228, EC 1.2.1.10). Catalysed by acetaldehyde dehydrogenase: LGT41_0005355.
4-Methylcatechol <=> 2-Hydroxy-5-methyl-cis,cis-muconic semialdehyde. 4-Methylcatechol + Oxygen <=> 2-Hydroxy-5-methyl-cis,cis-muconic semialdehyde (R05295, EC 1.13.11.2). Catalysed by catechol 2,3-dioxygenase: LGT41_0000240.
Pyruvate <=> Oxaloacetate. ATP + Pyruvate + HCO3- <=> ADP + Orthophosphate + Oxaloacetate (R00344, EC 6.4.1.1). Catalysed by pyruvate carboxylase: LGT41_0011350.
2-Oxoglutarate <=> L-Glutamate. L-Glutamate + NADP+ + H2O <=> 2-Oxoglutarate + Ammonia + NADPH + H+ (R00248, EC 1.4.1.13). Catalysed by glutamate synthase (NADPH) large chain: gltB (LGT41_0003720).
GTP <=> Formamidopyrimidine nucleoside triphosphate. GTP + H2O <=> Formamidopyrimidine nucleoside triphosphate (R00428, EC 3.5.4.16). Catalysed by GTP cyclohydrolase IB: folE2 (LGT41_0009535).
Formamidopyrimidine nucleoside triphosphate <=> 2,5-Diaminopyrimidine nucleoside triphosphate. Formamidopyrimidine nucleoside triphosphate + H2O <=> 2,5-Diaminopyrimidine nucleoside triphosphate + Formate (R05046, EC 3.5.4.16). Catalysed by GTP cyclohydrolase IB: folE2.
2,5-Diaminopyrimidine nucleoside triphosphate <=> 2,5-Diamino-6-(5'-triphosphoryl-3',4'-trihydroxy-2'-oxopentyl)-amino-4-oxopyrimidine (R05048, EC 3.5.4.16). Catalysed by GTP cyclohydrolase IB: folE2.
2,5-Diamino-6-(5'-triphosphoryl-3',4'-trihydroxy-2'-oxopentyl)-amino-4-oxopyrimidine <=> 7,8-Dihydroneopterin 3'-triphosphate. 7,8-Dihydroneopterin 3'-triphosphate + H2O <=> 2,5-Diamino-6-(5'-triphosphoryl-3',4'-trihydroxy-2'-oxopentyl)-amino-4-oxopyrimidine (R04639, EC 3.5.4.16). Catalysed by GTP cyclohydrolase IB: folE2.
7,8-Dihydroneopterin <=> 6-(Hydroxymethyl)-7,8-dihydropterin. 7,8-Dihydroneopterin <=> Glycolaldehyde + 6-(Hydroxymethyl)-7,8-dihydropterin (R03504, EC 4.1.2.25). Catalysed by 7,8-dihydroneopterin aldolase/epimerase/oxygenase: LGT41_0015205.
6-(Hydroxymethyl)-7,8-dihydropterin <=> 6-Hydroxymethyl-7,8-dihydropterin diphosphate. ATP + 6-(Hydroxymethyl)-7,8-dihydropterin <=> AMP + 6-Hydroxymethyl-7,8-dihydropterin diphosphate (R03503, EC 2.7.6.3). Catalysed by 2-amino-4-hydroxy-6-hydroxymethyldihydropteridine diphosphokinase: folK (LGT41_0000550).
6-(Hydroxymethyl)-7,8-dihydropterin <=> Dihydropteroate. 6-(Hydroxymethyl)-7,8-dihydropterin + 4-Aminobenzoate <=> Dihydropteroate + H2O (R03066, EC 2.5.1.15). Catalysed by dihydropteroate synthase: folP (LGT41_0015195).
6-Hydroxymethyl-7,8-dihydropterin diphosphate <=> Dihydropteroate. 6-Hydroxymethyl-7,8-dihydropterin diphosphate + 4-Aminobenzoate <=> Diphosphate + Dihydropteroate (R03067, EC 2.5.1.15). Catalysed by dihydropteroate synthase: folP.
5'-Methylthioadenosine <=> S-Methyl-5-thio-D-ribose 1-phosphate. 5'-Methylthioadenosine + Orthophosphate <=> Adenine + S-Methyl-5-thio-D-ribose 1-phosphate (R01402, EC 2.4.2.28). Catalysed by 5'-methylthioadenosine phosphorylase: LGT41_0006430; purine-nucleoside/S-methyl-5'-thioadenosine phosphorylase / adenosine deaminase: pgeF.
4-Methylthio-2-oxobutanoic acid <=> L-Methionine. 4-Methylthio-2-oxobutanoic acid + L-Glutamate <=> L-Methionine + 2-Oxoglutarate (R07396, EC 2.6.1.57). Catalysed by aromatic-amino-acid transaminase: LGT41_0006500.
Phosphoenolpyruvate <=> Pyruvate. ATP + Pyruvate <=> ADP + Phosphoenolpyruvate (R00200, EC 2.7.1.40). Catalysed by pyruvate kinase: pyk (LGT41_0000875).
5-Aminopentanoate <=> 5-Oxopentanoate. 5-Aminopentanoate + 2-Oxoglutarate <=> 5-Oxopentanoate + L-Glutamate (R02274, EC 2.6.1.48). Catalysed by 4-aminobutyrate aminotransferase / (S)-3-amino-2-methylpropionate transaminase / 5-aminovalerate transaminase: gabT (LGT41_0011865).
D-Glycerate <=> 2-Phospho-D-glycerate. D-Glycerate + ATP <=> 2-Phospho-D-glycerate + ADP (R08572, EC 2.7.1.165). Catalysed by glycerate 2-kinase: LGT41_0013880.
GTP <=> 2,5-Diamino-6-(5-phospho-D-ribosylamino)pyrimidin-4(3H)-one. GTP + 4 H2O <=> Formate + 2,5-Diamino-6-(5-phospho-D-ribosylamino)pyrimidin-4(3H)-one + 2 Orthophosphate (R00425, EC 3.5.4.25). Catalysed by GTP cyclohydrolase II: ribA (LGT41_0004410); 3,4-dihydroxy 2-butanone 4-phosphate synthase / GTP cyclohydrolase II: ribB (LGT41_0009390).
2,5-Diamino-6-(5-phospho-D-ribosylamino)pyrimidin-4(3H)-one <=> 5-Amino-6-(5'-phosphoribosylamino)uracil. 2,5-Diamino-6-(5-phospho-D-ribosylamino)pyrimidin-4(3H)-one + H2O <=> 5-Amino-6-(5'-phosphoribosylamino)uracil + Ammonia (R03459, EC 3.5.4.26). Catalysed by diaminohydroxyphosphoribosylaminopyrimidine deaminase / 5-amino-6-(5-phosphoribosylamino)uracil reductase: ribD (LGT41_0015285).
5-Amino-6-(5'-phosphoribosylamino)uracil <=> 5-Amino-6-(5'-phospho-D-ribitylamino)uracil. 5-Amino-6-(5'-phospho-D-ribitylamino)uracil + NADP+ <=> 5-Amino-6-(5'-phosphoribosylamino)uracil + NADPH + H+ (R03458, EC 1.1.1.193). Catalysed by diaminohydroxyphosphoribosylaminopyrimidine deaminase / 5-amino-6-(5-phosphoribosylamino)uracil reductase: ribD.
D-Ribulose 5-phosphate <=> L-3,4-Dihydroxybutan-2-one 4-phosphate. D-Ribulose 5-phosphate <=> L-3,4-Dihydroxybutan-2-one 4-phosphate + Formate (R07281, EC 4.1.99.12). Catalysed by 3,4-dihydroxy 2-butanone 4-phosphate synthase / GTP cyclohydrolase II: ribB.
Riboflavin <=> FMN. ATP + Riboflavin <=> ADP + FMN (R00549, EC 2.7.1.26). Catalysed by riboflavin kinase / FMN adenylyltransferase: LGT41_0001615.
FMN <=> FAD. ATP + FMN <=> Diphosphate + FAD (R00161, EC 2.7.7.2). Catalysed by riboflavin kinase / FMN adenylyltransferase: LGT41_0001615.
Demethylmenaquinol <=> Menaquinol. Demethylmenaquinol + S-Adenosyl-L-methionine <=> Menaquinol + S-Adenosyl-L-homocysteine (R09736, EC 2.1.1.163). Catalysed by demethylmenaquinone methyltransferase / 2-methoxy-6-polyprenyl-1,4-benzoquinol methylase: ubiE.
D-Xylulose <=> D-Xylulose 5-phosphate. ATP + D-Xylulose <=> ADP + D-Xylulose 5-phosphate (R01639, EC 2.7.1.17). Catalysed by xylulokinase: xylB (LGT41_0015575).
L-Homoserine <=> O-Succinyl-L-homoserine. Succinyl-CoA + L-Homoserine <=> CoA + O-Succinyl-L-homoserine (R01777, EC 2.3.1.46). Catalysed by homoserine O-succinyltransferase/O-acetyltransferase: metA (LGT41_0013390).
L-Cystathionine <=> L-Homocysteine. L-Cystathionine + H2O <=> L-Homocysteine + Ammonia + Pyruvate (R01286, EC 4.4.1.13). Catalysed by cysteine-S-conjugate beta-lyase: LGT41_0000595.
L-Homocysteine <=> L-Methionine. 5-Methyltetrahydrofolate + L-Homocysteine <=> Tetrahydrofolate + L-Methionine (R00946, EC 2.1.1.13). Catalysed by 5-methyltetrahydrofolate--homocysteine methyltransferase: bmt (LGT41_0012535).
2-(1,2-Epoxy-1,2-dihydrophenyl)acetyl-CoA <=> 2-Oxepin-2(3H)-ylideneacetyl-CoA (R09837, EC 5.3.3.18). Catalysed by 2-(1,2-epoxy-1,2-dihydrophenyl)acetyl-CoA isomerase: LGT41_0012065.
3-Oxo-5,6-dehydrosuberyl-CoA <=> 5-Carboxy-2-pentenoyl-CoA. 3-Oxo-5,6-dehydrosuberyl-CoA + CoA <=> 5-Carboxy-2-pentenoyl-CoA + Acetyl-CoA (R09839, EC 2.3.1.223). Catalysed by 2-(1,2-epoxy-1,2-dihydrophenyl)acetyl-CoA isomerase: LGT41_0012065.
5-Carboxy-2-pentenoyl-CoA <=> (3S)-3-Hydroxyadipyl-CoA. 5-Carboxy-2-pentenoyl-CoA + H2O <=> (3S)-3-Hydroxyadipyl-CoA (R06942, EC 4.2.1.17). Catalysed by 3-hydroxyacyl-CoA dehydrogenase / enoyl-CoA hydratase / 3-hydroxybutyryl-CoA epimerase: LGT41_0008610.
(3S)-3-Hydroxyadipyl-CoA <=> 3-Oxoadipyl-CoA. (3S)-3-Hydroxyadipyl-CoA + NAD+ <=> 3-Oxoadipyl-CoA + NADH + H+ (R06941, EC 1.1.1.35). Catalysed by 3-hydroxyacyl-CoA dehydrogenase / enoyl-CoA hydratase / 3-hydroxybutyryl-CoA epimerase: LGT41_0008610.
Coproporphyrin III <=> Fe-coproporphyrin III. Fe-coproporphyrin III + 2 H+ <=> Coproporphyrin III + Fe2+ (R11329, EC 4.99.1.9). Catalysed by protoporphyrin/coproporphyrin ferrochelatase: hemH.
L-Tryptophan <=> L-Formylkynurenine. L-Tryptophan + Oxygen <=> L-Formylkynurenine (R00678, EC 1.13.11.11). Catalysed by tryptophan 2,3-dioxygenase: kynA (LGT41_0011665).
3-Hydroxy-L-kynurenine <=> 3-Hydroxyanthranilate. 3-Hydroxy-L-kynurenine + H2O <=> 3-Hydroxyanthranilate + L-Alanine (R02668, EC 3.7.1.3). Catalysed by kynureninase: kynU (LGT41_0011660).
Quinolinate <=> Nicotinate D-ribonucleotide. Nicotinate D-ribonucleotide + Diphosphate + CO2 <=> Quinolinate + 5-Phospho-alpha-D-ribose 1-diphosphate (R03348, EC 2.4.2.19). Catalysed by nicotinate-nucleotide pyrophosphorylase (carboxylating): nadC (LGT41_0003540).
Nicotinate D-ribonucleotide <=> Deamino-NAD+. ATP + Nicotinate D-ribonucleotide <=> Diphosphate + Deamino-NAD+ (R03005, EC 2.7.7.1). Catalysed by HTH-type transcriptional regulator, transcriptional repressor of NAD biosynthesis genes: LGT41_0006425.
(Z)-But-2-ene-1,2,3-tricarboxylate <=> (2S,3R)-3-Hydroxybutane-1,2,3-tricarboxylate. (2S,3R)-3-Hydroxybutane-1,2,3-tricarboxylate <=> (Z)-But-2-ene-1,2,3-tricarboxylate + H2O (R04425, EC 4.2.1.99). Catalysed by aconitate hydratase A / 2-methylisocitrate dehydratase: acnA.
3-Methylbutanoyl-CoA <=> 3-Methylcrotonyl-CoA. 3-Methylbutanoyl-CoA + FAD <=> 3-Methylcrotonyl-CoA + FADH2 (R04095, EC 1.3.8.7). Catalysed by acyl-CoA dehydrogenase: LGT41_0011650.
3-Methylcrotonyl-CoA <=> 3-Methylglutaconyl-CoA. ATP + 3-Methylcrotonyl-CoA + HCO3- <=> ADP + Orthophosphate + 3-Methylglutaconyl-CoA (R04138, EC 6.4.1.4). Catalysed by 3-methylcrotonyl-CoA carboxylase alpha subunit: LGT41_0014955.
Glycine <=> 5-Aminolevulinate. Succinyl-CoA + Glycine <=> 5-Aminolevulinate + CoA + CO2 (R00830, EC 2.3.1.37). Catalysed by 5-aminolevulinate synthase: hemA (LGT41_0012380).
Anthraniloyl-CoA <=> 2-Methylquinolin-4-ol. Anthraniloyl-CoA + 2 Malonyl-CoA <=> 2-Methylquinolin-4-ol + 3 CO2 + 3 CoA (R12049, EC 2.3.1.-). Catalysed by acyl carrier protein: LGT41_0011565, LGT41_0014195.
Indoleglycerol phosphate <=> Indole. Indoleglycerol phosphate <=> Indole + D-Glyceraldehyde 3-phosphate (R02340, EC 4.2.1.20). Catalysed by tryptophan synthase alpha chain: trpA; tryptophan synthase beta chain: trpB.
Acetate <=> Acetyl phosphate. ATP + Acetate <=> ADP + Acetyl phosphate (R00315, EC 2.7.2.1). Catalysed by acetate kinase: LGT41_0007705.
Acetate <=> Acetyl-CoA. ATP + Acetate + CoA <=> AMP + Diphosphate + Acetyl-CoA (R00235, EC 6.2.1.1). Catalysed by acetyl-CoA synthetase: acs (LGT41_0006555), LGT41_0014530.
D-Galactonate <=> 2-Dehydro-3-deoxy-D-galactonate. D-Galactonate <=> 2-Dehydro-3-deoxy-D-galactonate + H2O (R03033, EC 4.2.1.6). Catalysed by galactonate dehydratase: dgoD (LGT41_0010710).
Thiamin monophosphate <=> Thiamine. Thiamin monophosphate + H2O <=> Thiamine + Orthophosphate (R02135, EC 3.1.3.100). Catalysed by ribosome biogenesis GTPase / thiamine phosphate phosphatase: rsgA (LGT41_0015055).
Thiamine <=> Thiamin diphosphate. ATP + Thiamine <=> AMP + Thiamin diphosphate (R00619, EC 2.7.6.2). Catalysed by thiamine pyrophosphokinase: LGT41_0015145.
2-trans,6-trans-Farnesal <=> Farnesoic acid. 2-trans,6-trans-Farnesal + NAD+ + H2O <=> Farnesoic acid + NADH + H+ (R08146, EC 1.2.1.3). Catalysed by aldehyde dehydrogenase (NAD+): LGT41_0007285, LGT41_0008305, LGT41_0008325, LGT41_0014315.
(S)-Malate <=> Glyoxylate. (S)-Malate + CoA <=> Acetyl-CoA + H2O + Glyoxylate (R00472, EC 2.3.3.9). Catalysed by malate synthase: LGT41_0009005.
5-Hydroxyisourate <=> 5-Hydroxy-2-oxo-4-ureido-2,5-dihydro-1H-imidazole-5-carboxylate. 5-Hydroxyisourate + H2O <=> 5-Hydroxy-2-oxo-4-ureido-2,5-dihydro-1H-imidazole-5-carboxylate (R06601, EC 3.5.2.17). Catalysed by 5-hydroxyisourate hydrolase: uraH (LGT41_0009045).
(S)-Allantoin <=> Allantoate. (S)-Allantoin + H2O <=> Allantoate (R02425, EC 3.5.2.5). Catalysed by allantoinase: puuE (LGT41_0008195).
L-Threonine <=> 2-Oxobutanoate. L-Threonine <=> 2-Oxobutanoate + Ammonia (R00996, EC 4.3.1.19). Catalysed by threonine dehydratase: LGT41_0006595.
(2R)-3-Sulfolactate <=> 3-Sulfopyruvate. (2R)-3-Sulfolactate + NAD+ <=> 3-Sulfopyruvate + NADH + H+ (R07136, EC 1.1.1.37). Catalysed by malate dehydrogenase: mdh.
L-Arginine <=> L-Ornithine + Urea. L-Arginine + H2O <=> L-Ornithine + Urea (R00551, EC 3.5.3.1). Catalysed by arginase: rocF (LGT41_0000300).
Iminoaspartate <=> Quinolinate. Quinolinate + 2 H2O + Orthophosphate <=> Iminoaspartate + Glycerone phosphate (R04292, EC 2.5.1.72). Catalysed by quinolinate synthase: nadA (LGT41_0015210).
3-Oxopropanoate <=> Acetyl-CoA. 3-Oxopropanoate + CoA + NAD+ <=> Acetyl-CoA + CO2 + NADH + H+ (R00705, EC 1.2.1.18, 1.2.1.27). Catalysed by malonate-semialdehyde dehydrogenase (acetylating) / methylmalonate-semialdehyde dehydrogenase: LGT41_0012185.
3-Oxopropanoate <=> Acetyl-CoA. 3-Oxopropanoate + CoA + NADP+ <=> Acetyl-CoA + CO2 + NADPH + H+ (R00706, EC 1.2.1.18). Catalysed by malonate-semialdehyde dehydrogenase (acetylating) / methylmalonate-semialdehyde dehydrogenase: LGT41_0012185.
O-Phospho-L-homoserine <=> L-Threonine. O-Phospho-L-homoserine + H2O <=> L-Threonine + Orthophosphate (R01466, EC 4.2.3.1). Catalysed by threonine synthase: thrC (LGT41_0006395).
Trimethylamine <=> 2-(Methylthio)ethanesulfonate. Trimethylamine + Coenzyme M <=> 2-(Methylthio)ethanesulfonate + Dimethylamine (R09124, EC 2.1.1.250). Catalysed by trimethylamine---corrinoid protein Co-methyltransferase: LGT41_0002830, LGT41_0005565, LGT41_0008470, LGT41_0010955, LGT41_0011750, LGT41_0013775.
Acetoacetate <=> (R)-3-Hydroxybutanoate. (R)-3-Hydroxybutanoate + NAD+ <=> Acetoacetate + NADH + H+ (R01361, EC 1.1.1.30). Catalysed by 3-hydroxybutyrate dehydrogenase: LGT41_0013105.
3-Aminopropanal <=> beta-Alanine. 3-Aminopropanal + NAD+ + H2O <=> beta-Alanine + NADH + H+ (R00904, EC 1.2.1.3). Catalysed by aldehyde dehydrogenase (NAD+): LGT41_0007285, LGT41_0008305, LGT41_0008325, LGT41_0014315.
GDP-mannose <=> GDP-4-dehydro-6-deoxy-D-mannose. GDP-mannose <=> GDP-4-dehydro-6-deoxy-D-mannose + H2O (R00888, EC 4.2.1.47). Catalysed by GDPmannose 4,6-dehydratase: gmd (LGT41_0010580).
Agmatine <=> Putrescine. Agmatine + H2O <=> Putrescine + Urea (R01157, EC 3.5.3.11). Catalysed by agmatinase: speB (LGT41_0007745).
N4-Acetylaminobutanal <=> 4-Acetamidobutanoate. N4-Acetylaminobutanal + NAD+ + H2O <=> 4-Acetamidobutanoate + NADH + H+ (R05050, EC 1.2.1.3). Catalysed by aldehyde dehydrogenase (NAD+): LGT41_0007285, LGT41_0008305, LGT41_0008325, LGT41_0014315.

This pathway is Metabolic pathways - Abyssibius alkaniclasticus.
KEGG pathway aalk01100
